570508.6 (emmamglass/PATHGENN): One carbon pool by folate
Organism: Helicobacter pylori P12
4 reactions and 4 genes.
The model file names no subsystems; reactions are grouped by the subsystem or pathway that their identifiers have in BiGG, VMH, KEGG or MetaCyc, so a group may be only a fragment of its pathway.
Identifiers like hpp:HPP12_0771 are KEGG genes, often of other species, which seem to stand in for this genome's matching genes.

reaction | equation | compartment | EC | gene rule | PMID
5-Formyltetrahydrofolate Cyclo-Ligase | 5-Formyltetrahydrofolate + ATP → 5-10-Methenyltetrahydrofolate + ADP + Phosphate | cytosol | 6.3.3.2 | hpp:HPP12_0771 | -
Methenyltetrahydrofolate Cyclohydrolase | H+ + 10-Formyltetrahydrofolate ⇌ H2O + 5-10-Methenyltetrahydrofolate | cytosol | 3.5.4.9 | hpp:HPP12_0583 | -
Methylenetetrahydrofolate Dehydrogenase (Nadp+) | NADPH + 5-10-Methenyltetrahydrofolate ⇌ NADP + 5-10-Methylenetetrahydrofolate | cytosol | 1.5.1.5 | hpp:HPP12_0583 | -
10-Formyltetrahydrofolate:L-methionyl-tRNA N-formyltransferase | L-Methionyl-tRNA + 10-Formyltetrahydrofolate ⇌ N-Formylmethionyl-tRNA + H+ + Tetrahydrofolate | cytosol | 2.1.2.9 | hpp:HPP12_1107 or exm:U719_10860 | -

Genes: hpp:HPP12_0771, hpp:HPP12_0583, hpp:HPP12_1107, exm:U719_10860